filtered-Reactions.tbl (DriesClose/Validation-PaRMMoSaHN): avenanthramide biosynthesis
Organism: an organism or community that the file does not name
3 reactions and 1 gene.

reaction | equation | compartment | EC | gene rule | PMID
S-Adenosyl-L-methionine:caffeoyl-CoA 3-O-methyltransferase | S-Adenosyl-L-methionine + Caffeoyl-CoA ⇌ H+ + S-Adenosyl-homocysteine + Feruloyl-CoA | cytosol | 2.1.1.104 | MAHDIM_09730 | -
S-adenosyl-L-methionine:caffeoyl-CoA 3-O-methyltransferase | S-Adenosyl-L-methionine + 5-Hydroxyferuloyl-CoA ⇌ 2 H+ + S-Adenosyl-homocysteine + Sinapoyl-CoA | cytosol | 2.1.1.104 | MAHDIM_09730 | -
Ferulate:CoA ligase (AMP-forming) | ATP + CoA + Ferulate → PPi + H+ + AMP + Feruloyl-CoA | cytosol | 6.2.1.34 | - | -